One subsystem of m9-EX_ser__L_e:14.88Context_Model (extrevaro/e-merlin), a genome-scale metabolic model of Pseudomonas putida KT2440: 88 reactions and 39 genes.
The model file names no subsystems; reactions are grouped by the subsystem or pathway that their identifiers have in BiGG, VMH, KEGG or MetaCyc, so a group may be only a fragment of its pathway.

- Ethanolamine => Acetaldehyde + Ammonium in the cytosol. Ethanolamine ammonia-lyase (EC 4.3.1.7), encoded by PP_0542 and PP_0543.
- ATP C10H12N5O13P3 [cytosol] + CoA [cytosol] + Decanoate (n-C10:0) [periplasm] + H+ [periplasm] => AMP C10H12N5O7P [cytosol] + Decanoyl-CoA (n-C10:0CoA) [cytosol] + H+ [cytosol] + Diphosphate [cytosol]. Fatty-acid-CoA ligase (decanoate transport via vectoral Co-A coupling), encoded by PP_2213 or PP_4549 or PP_4550.
- ATP C10H12N5O13P3 [cytosol] + CoA [cytosol] + Dodecanoate (n-C12:0) [periplasm] + H+ [periplasm] => AMP C10H12N5O7P [cytosol] + Dodecanoyl-CoA (n-C12:0CoA) [cytosol] + H+ [cytosol] + Diphosphate [cytosol]. Fatty-acid-CoA ligase (dodecanoate transport via vectoral Co-A coupling), encoded by PP_2213 or PP_4549 or PP_4550.
- ATP C10H12N5O13P3 [cytosol] + CoA [cytosol] + H+ [periplasm] + Tetradecanoate (n-C14:0) [periplasm] => AMP C10H12N5O7P [cytosol] + H+ [cytosol] + Diphosphate [cytosol] + Tetradecanoyl-CoA (n-C14:0CoA) [cytosol]. Fatty-acid-CoA ligase (tetradecanoate transport via vectoral Co-A coupling), encoded by PP_2213 or PP_4549 or PP_4550.
- ATP C10H12N5O13P3 [cytosol] + CoA [cytosol] + H+ [periplasm] + Tetradecenoate (n-C14:1) [periplasm] => AMP C10H12N5O7P [cytosol] + H+ [cytosol] + Diphosphate [cytosol] + Tetradecenoyl-CoA (n-C14:1CoA) [cytosol]. Fatty-acid-CoA ligase (tetradecenoate transport via vectoral Co-A coupling), encoded by PP_2213 or PP_4549 or PP_4550.
- ATP C10H12N5O13P3 [cytosol] + CoA [cytosol] + H+ [periplasm] + Hexadecanoate (n-C16:0) [periplasm] => AMP C10H12N5O7P [cytosol] + H+ [cytosol] + Palmitoyl-CoA (n-C16:0CoA) [cytosol] + Diphosphate [cytosol]. Fatty-acid-CoA ligase (hexadecanoate transport via vectoral Co-A coupling), encoded by PP_2213 or PP_4549 or PP_4550.
- H2O + Palmitoyl-CoA (n-C16:0CoA) => CoA + H+ + Hexadecanoate (n-C16:0) in the cytosol. Fatty-acid-CoA thioesterase (hexadecanoate) (EC 3.1.2.2, 3.1.2.22), encoded by PP_0418 or PP_4762.
- ATP C10H12N5O13P3 [cytosol] + CoA [cytosol] + H+ [periplasm] + Hexadecenoate (n-C16:1) [periplasm] => AMP C10H12N5O7P [cytosol] + H+ [cytosol] + Hexadecenoyl-CoA (n-C16:1CoA) [cytosol] + Diphosphate [cytosol]. Fatty-acid-CoA ligase (hexadecenoate transport via vectoral Co-A coupling), encoded by PP_2213 or PP_4549 or PP_4550.
- ATP C10H12N5O13P3 [cytosol] + CoA [cytosol] + H+ [periplasm] + Octadecanoate (n-C18:0) [periplasm] => AMP C10H12N5O7P [cytosol] + H+ [cytosol] + Diphosphate [cytosol] + Stearoyl-CoA (n-C18:0CoA) [cytosol]. Fatty-acid-CoA ligase (octadecanoate transport via vectoral Co-A coupling), encoded by PP_2213 or PP_4549 or PP_4550.
- ATP C10H12N5O13P3 [cytosol] + CoA [cytosol] + H+ [periplasm] + Octadecenoate (n-C18:1) [periplasm] => AMP C10H12N5O7P [cytosol] + H+ [cytosol] + Octadecenoyl-CoA (n-C18:1CoA) [cytosol] + Diphosphate [cytosol]. Fatty-acid-CoA ligase (octadecenoate transport via vectoral Co-A coupling), encoded by PP_2213 or PP_4549 or PP_4550.
- ATP C10H12N5O13P3 [cytosol] + CoA [cytosol] + H+ [periplasm] + Hexanoate (n-C6:0) [periplasm] => AMP C10H12N5O7P [cytosol] + H+ [cytosol] + Hexanoyl-CoA (n-C6:0CoA) [cytosol] + Diphosphate [cytosol]. Fatty-acid-CoA ligase (hexanoate transport via vectoral Co-A coupling), encoded by PP_2213 or PP_4549 or PP_4550.
- ATP C10H12N5O13P3 [cytosol] + CoA [cytosol] + H+ [periplasm] + Octanoate (n-C8:0) [periplasm] => AMP C10H12N5O7P [cytosol] + H+ [cytosol] + Octanoyl-CoA (n-C8:0CoA) [cytosol] + Diphosphate [cytosol]. Fatty-acid-CoA ligase (octanoate transport via vectoral Co-A coupling), encoded by PP_2213 or PP_4549 or PP_4550.
- Acetyl-CoA + D-Glucosamine 1-phosphate => N-Acetyl-D-glucosamine 1-phosphate + CoA + H+ in the cytosol. Glucosamine-1-phosphate N-acetyltransferase (EC 2.3.1.157, 2.3.1.4), encoded by PP_5411.
- N-Acetyl-D-glucosamine 1-phosphate + H+ + UTP C9H11N2O15P3 => Diphosphate + UDP-N-acetyl-D-glucosamine in the cytosol. UDP-N-acetylglucosamine diphosphorylase (EC 2.7.7.23), encoded by PP_5411.
- UDP-N-acetyl-D-glucosamine <=> UDP-N-acetyl-D-mannosamine in the cytosol. UDP-N-acetylglucosamine 2-epimerase (EC 5.1.3.14), encoded by PP_1811.
- Phosphoenolpyruvate + UDP-N-acetyl-D-glucosamine => Phosphate + UDP-N-acetyl-3-O-(1-carboxyvinyl)-D-glucosamine in the cytosol. UDP-N-acetylglucosamine 1-carboxyvinyltransferase (EC 2.5.1.7), encoded by PP_0964.
- H+ + NADPH + UDP-N-acetyl-3-O-(1-carboxyvinyl)-D-glucosamine => NADP+ + UDP-N-acetylmuramate in the cytosol. UDP-N-acetylenolpyruvoylglucosamine reductase (EC 1.3.1.98), encoded by PP_1904 or PP_3745.
- L-Alanine + ATP C10H12N5O13P3 + UDP-N-acetylmuramate => ADP C10H12N5O10P2 + H+ + Phosphate + UDP-N-acetylmuramoyl-L-alanine in the cytosol. UDP-N-acetylmuramoyl-L-alanine synthetase (EC 6.3.2.8), encoded by PP_0547 or PP_1338.
- ATP C10H12N5O13P3 + D-Glutamate + UDP-N-acetylmuramoyl-L-alanine => ADP C10H12N5O10P2 + H+ + Phosphate + UDP-N-acetylmuramoyl-L-alanyl-D-glutamate in the cytosol. UDP-N-acetylmuramoyl-L-alanyl-D-glutamate synthetase (EC 6.3.2.9), encoded by PP_1335.
- Meso-2,6-Diaminoheptanedioate + ATP C10H12N5O13P3 + UDP-N-acetylmuramoyl-L-alanyl-D-glutamate => ADP C10H12N5O10P2 + H+ + Phosphate + UDP-N-acetylmuramoyl-L-alanyl-D-gamma-glutamyl-meso-2,6-diaminopimelate in the cytosol. UDP-N-acetylmuramoyl-L-alanyl-D-glutamyl-meso-2,6-diaminopimelate synthetase (EC 6.3.2.13), encoded by PP_1332.
- D-Alanyl-D-alanine + ATP C10H12N5O13P3 + UDP-N-acetylmuramoyl-L-alanyl-D-gamma-glutamyl-meso-2,6-diaminopimelate => ADP C10H12N5O10P2 + H+ + Phosphate + UDP-N-acetylmuramoyl-L-alanyl-D-glutamyl-meso-2,6-diaminopimeloyl-D-alanyl-D-alanine in the cytosol. UDP-N-acetylmuramoyl-L-alanyl-D-glutamyl-meso-2,6-diaminopimeloyl-D-alanyl-D-alanine synthetase (EC 6.3.2.10), encoded by PP_1333.
- Undecaprenyl phosphate + UDP-N-acetylmuramoyl-L-alanyl-D-glutamyl-meso-2,6-diaminopimeloyl-D-alanyl-D-alanine => Undecaprenyl-diphospho-N-acetylmuramoyl-L-alanyl-D-glutamyl-meso-2,6-diaminopimeloyl-D-alanyl-D-alanine + UMP C9H11N2O9P in the cytosol. Phospho-N-acetylmuramoyl-pentapeptide-transferase (meso-2,6-diaminopimelate) (EC 2.7.8.13), encoded by PP_1334.
- UDP-N-acetyl-D-glucosamine + Undecaprenyl-diphospho-N-acetylmuramoyl-L-alanyl-D-glutamyl-meso-2,6-diaminopimeloyl-D-alanyl-D-alanine => H+ + Undecaprenyl-diphospho-N-acetylmuramoyl-(N-acetylglucosamine)-L-ala-D-glu-meso-2,6-diaminopimeloyl-D-ala-D-ala + UDP C9H11N2O12P2 in the cytosol. UDP-N-acetylglucosamine-N-acetylmuramyl-(pentapeptide)pyrophosphoryl-undecaprenol N-acetylglucosamine transferase (EC 2.4.1.227), encoded by PP_1337.
- UDP-N-acetyl-D-glucosamine + Undecaprenyl phosphate => UMP C9H11N2O9P + Undecaprenyl diphospho N-acetyl-glucosamine in the cytosol. UDP-N-acetylglucosamine:undecaprenylphosphate N-acetylglucosamine -1-phosphate transferase, encoded by PP_1804.
- D-Glucose 1-phosphate + H+ + UTP C9H11N2O15P3 => Diphosphate + UDPglucose in the cytosol. UTP-glucose-1-phosphate uridylyltransferase (irreversible) (EC 2.7.7.64, 2.7.7.9), encoded by PP_3821.
- D-Fructose 6-phosphate + L-Glutamine => D-Glucosamine 6-phosphate + L-Glutamate in the cytosol. Glutamine-fructose-6-phosphate transaminase (EC 2.6.1.16), encoded by PP_5409.
- D-Glucosamine 1-phosphate <=> D-Glucosamine 6-phosphate in the cytosol. Phosphoglucosamine mutase (EC 5.4.2.10), encoded by PP_4716 or PP_5288.
- D-Glutamate <=> L-Glutamate in the cytosol. Glutamate racemase (EC 5.1.1.3), encoded by PP_0736.
- GDP C10H12N5O11P2 + H+ + D-Mannose 1-phosphate => GDP-D-mannose + Phosphate in the cytosol. Mannose-1-phosphate guanylyltransferase (GDP) (EC 2.7.7.22), encoded by PP_1277 or PP_1776.
- DTDP-4-dehydro-6-deoxy-D-glucose => DTDP-4-dehydro-6-deoxy-L-mannose in the cytosol. DTDP-4-dehydrorhamnose 3,5-epimerase (EC 5.1.3.13), encoded by PP_0265 or PP_1782.
- H2O + Undecaprenyl diphosphate => H+ + Phosphate + Undecaprenyl phosphate in the cytosol. Undecaprenyl-diphosphatase, encoded by PP_2862.
- H2O + Undecaprenyl diphosphate => H+ + Phosphate + Undecaprenyl phosphate in the periplasm. Undecaprenyl-diphosphatase (periplasm), encoded by PP_2862.
- 2 D-Alanine + ATP C10H12N5O13P3 <=> ADP C10H12N5O10P2 + D-Alanyl-D-alanine + H+ + Phosphate in the cytosol. D-alanine-D-alanine ligase (reversible) (EC 6.3.2.4), encoded by PP_1339 or PP_4346.
- Acetoacetyl-ACP + H+ + NADPH <=> (3R)-3-Hydroxyacyl-[acyl-carrier protein] + NADP+ in the cytosol. 3-oxoacyl-[acyl-carrier-protein] reductase (n-C4:0) (EC 1.1.1.100), encoded by PP_1914.
- (3R)-3-Hydroxyacyl-[acyl-carrier protein] => But-2-enoyl-[acyl-carrier protein] + H2O in the cytosol. 3-hydroxyacyl-[acyl-carrier-protein] dehydratase (n-C4:0) (EC 4.2.1.58), encoded by PP_1602 or PP_4174.
- But-2-enoyl-[acyl-carrier protein] + H+ + NADPH => Butyryl-ACP (n-C4:0ACP) + NADP+ in the cytosol. Enoyl-[acyl-carrier-protein] reductase (NADPH) (n-C4:0) (EC 2.3.1.86), no gene assigned.
- Butyryl-ACP (n-C4:0ACP) + H+ + Malonyl-[acyl-carrier protein] => 3-Oxohexanoyl-[acyl-carrier protein] + Acyl carrier protein + CO2 in the cytosol. 3-oxoacyl-[acyl-carrier-protein] synthase (n-C6:0) (EC 2.3.1.86), encoded by PP_1916 or PP_3303 or PP_4175.
- 3-Oxohexanoyl-[acyl-carrier protein] + H+ + NADPH <=> (R)-3-Hydroxyhexanoyl-[acyl-carrier protein] + NADP+ in the cytosol. 3-oxoacyl-[acyl-carrier-protein] reductase (n-C6:0) (EC 1.1.1.100, 2.3.1.-, 2.3.1.85), encoded by PP_1914.
- (R)-3-Hydroxyhexanoyl-[acyl-carrier protein] => H2O + Trans-Hex-2-enoyl-[acyl-carrier protein] in the cytosol. 3-hydroxyacyl-[acyl-carrier-protein] dehydratase (n-C6:0) (EC 2.3.1.-, 2.3.1.85, 2.3.1.86), encoded by PP_1602 or PP_4174.
- H+ + NADPH + Trans-Hex-2-enoyl-[acyl-carrier protein] => Hexanoyl-ACP (n-C6:0ACP) + NADP+ in the cytosol. Enoyl-[acyl-carrier-protein] reductase (NADPH) (n-C6:0) (EC 2.3.1.86), no gene assigned.
- H+ + Hexanoyl-ACP (n-C6:0ACP) + Malonyl-[acyl-carrier protein] => 3-Oxooctanoyl-[acyl-carrier protein] + Acyl carrier protein + CO2 in the cytosol. 3-oxoacyl-[acyl-carrier-protein] synthase (n-C8:0) (EC 2.3.1.86), encoded by PP_1916 or PP_3303 or PP_4175.
- 3-Oxooctanoyl-[acyl-carrier protein] + H+ + NADPH <=> (R)-3-Hydroxyoctanoyl-[acyl-carrier protein] + NADP+ in the cytosol. 3-oxoacyl-[acyl-carrier-protein] reductase (n-C8:0) (EC 1.1.1.100, 2.3.1.-, 2.3.1.85), encoded by PP_1914.
- (R)-3-Hydroxyoctanoyl-[acyl-carrier protein] => H2O + Trans-Oct-2-enoyl-[acyl-carrier protein] in the cytosol. 3-hydroxyacyl-[acyl-carrier-protein] dehydratase (n-C8:0) (EC 2.3.1.-, 2.3.1.85, 2.3.1.86), encoded by PP_1602 or PP_4174.
- H+ + NADPH + Trans-Oct-2-enoyl-[acyl-carrier protein] => Octanoyl-ACP (n-C8:0ACP) + NADP+ in the cytosol. Enoyl-[acyl-carrier-protein] reductase (NADPH) (n-C8:0) (EC 2.3.1.86), no gene assigned.
- H2O + Octanoyl-ACP (n-C8:0ACP) => Acyl carrier protein + H+ + Octanoate (n-C8:0) in the cytosol. Fatty-acyl-ACP hydrolase (EC 3.1.2.21), encoded by PP_0922.
- H+ + Malonyl-[acyl-carrier protein] + Octanoyl-ACP (n-C8:0ACP) => 3-Oxodecanoyl-[acyl-carrier protein] + Acyl carrier protein + CO2 in the cytosol. 3-oxoacyl-[acyl-carrier-protein] synthase (n-C10:0) (EC 2.3.1.86), encoded by PP_1916 or PP_3303 or PP_4175.
- 3-Oxodecanoyl-[acyl-carrier protein] + H+ + NADPH <=> (R)-3-Hydroxydecanoyl-[acyl-carrier protein] + NADP+ in the cytosol. 3-oxoacyl-[acyl-carrier-protein] reductase (n-C10:0) (EC 1.1.1.100, 2.3.1.-, 2.3.1.85), encoded by PP_1914.
- (R)-3-Hydroxydecanoyl-[acyl-carrier protein] => H2O + Trans-Dec-2-enoyl-[acyl-carrier protein] in the cytosol. 3-hydroxyacyl-[acyl-carrier-protein] dehydratase (n-C10:0) (EC 2.3.1.-, 2.3.1.85, 2.3.1.86), encoded by PP_1602 or PP_4174.
- Trans-Dec-2-enoyl-[acyl-carrier protein] <=> Cis-dec-3-enoyl-[acyl-carrier protein] (n-C10:1) in the cytosol. Trans-2-decenoyl-ACP isomerase, encoded by PP_4174.
- Cis-dec-3-enoyl-[acyl-carrier protein] (n-C10:1) + H+ + Malonyl-[acyl-carrier protein] => 3-oxo-cis-dodec-5-enoyl-[acyl-carrier protein] + Acyl carrier protein + CO2 in the cytosol. 3-oxoacyl-[acyl-carrier-protein] synthase (n-C12:1) (EC 2.3.1.41), encoded by PP_4175.
- 3-oxo-cis-dodec-5-enoyl-[acyl-carrier protein] + H+ + NADPH => (R)-3-hydroxy-cis-dodec-5-enoyl-[acyl-carrier protein] + NADP+ in the cytosol. 3-oxoacyl-[acyl-carrier-protein] reductase (n-C12:1) (EC 1.1.1.100), encoded by PP_1914.
- (R)-3-hydroxy-cis-dodec-5-enoyl-[acyl-carrier protein] => H2O + Trans-3-cis-5-dodecenoyl-[acyl-carrier protein] in the cytosol. 3-hydroxyacyl-[acyl-carrier-protein] dehydratase (n-C12:1) (EC 4.2.1.61), encoded by PP_1602 or PP_4174.
- H+ + NADPH + Trans-3-cis-5-dodecenoyl-[acyl-carrier protein] => Cis-dodec-5-enoyl-[acyl-carrier protein] (n-C12:1) + NADP+ in the cytosol. Enoyl-[acyl-carrier-protein] reductase (NADPH) (n-C12:1) (EC 1.3.1.10), no gene assigned.
- Cis-dodec-5-enoyl-[acyl-carrier protein] (n-C12:1) + H+ + Malonyl-[acyl-carrier protein] => 3-oxo-cis-myristol-7-eoyl-[acyl-carrier protein] + Acyl carrier protein + CO2 in the cytosol. 3-oxoacyl-[acyl-carrier-protein] synthase (n-C14:1) (EC 2.3.1.41), encoded by PP_4175.
- 3-oxo-cis-myristol-7-eoyl-[acyl-carrier protein] + H+ + NADPH => (R)-3-hydroxy-cis-myristol-7-eoyl-[acyl-carrier protein] + NADP+ in the cytosol. 3-oxoacyl-[acyl-carrier-protein] reductase (n-C14:1) (EC 1.1.1.100), encoded by PP_1914.
- (R)-3-hydroxy-cis-myristol-7-eoyl-[acyl-carrier protein] => H2O + Trans-3-cis-7-myristoleoyl-[acyl-carrier protein] in the cytosol. 3-hydroxyacyl-[acyl-carrier-protein] dehydratase (n-C14:1) (EC 4.2.1.61), encoded by PP_1602 or PP_4174.
- H+ + NADPH + Trans-3-cis-7-myristoleoyl-[acyl-carrier protein] => NADP+ + Cis-tetradec-7-enoyl-[acyl-carrier protein] (n-C14:1) in the cytosol. Enoyl-[acyl-carrier-protein] reductase (NADPH) (n-C14:1) (EC 1.3.1.10), no gene assigned.
- H2O + Cis-tetradec-7-enoyl-[acyl-carrier protein] (n-C14:1) => Acyl carrier protein + H+ + Tetradecenoate (n-C14:1) in the cytosol. Fatty-acyl-ACP hydrolase (EC 3.1.2.14), encoded by PP_0922.
- H+ + Malonyl-[acyl-carrier protein] + Cis-tetradec-7-enoyl-[acyl-carrier protein] (n-C14:1) => 3-oxo-cis-palm-9-eoyl-[acyl-carrier protein] + Acyl carrier protein + CO2 in the cytosol. 3-oxoacyl-[acyl-carrier-protein] synthase (n-C16:1) (EC 2.3.1.41), encoded by PP_4175.
- 3-oxo-cis-palm-9-eoyl-[acyl-carrier protein] + H+ + NADPH => (R)-3-hydroxy-cis-palm-9-eoyl-[acyl-carrier protein] + NADP+ in the cytosol. 3-oxoacyl-[acyl-carrier-protein] reductase (n-C16:1) (EC 1.1.1.100), encoded by PP_1914.
- (R)-3-hydroxy-cis-palm-9-eoyl-[acyl-carrier protein] => H2O + Trans-3-cis-9-palmitoleoyl-[acyl-carrier protein] in the cytosol. 3-hydroxyacyl-[acyl-carrier-protein] dehydratase (n-C16:1) (EC 4.2.1.61), encoded by PP_1602 or PP_4174.
- H+ + NADPH + Trans-3-cis-9-palmitoleoyl-[acyl-carrier protein] => Cis-hexadec-9-enoyl-[acyl-carrier protein] (n-C16:1) + NADP+ in the cytosol. Enoyl-[acyl-carrier-protein] reductase (NADPH) (n-C16:1) (EC 1.3.1.10), no gene assigned.
- H2O + Cis-hexadec-9-enoyl-[acyl-carrier protein] (n-C16:1) => Acyl carrier protein + H+ + Hexadecenoate (n-C16:1) in the cytosol. Fatty-acyl-ACP hydrolase (EC 3.1.2.14), encoded by PP_0922.
- H+ + Cis-hexadec-9-enoyl-[acyl-carrier protein] (n-C16:1) + Malonyl-[acyl-carrier protein] => 3-oxo-cis-vacc-11-enoyl-[acyl-carrier protein] + Acyl carrier protein + CO2 in the cytosol. 3-oxoacyl-[acyl-carrier-protein] synthase (n-C18:1) (EC 2.3.1.179), encoded by PP_4175.
- 3-oxo-cis-vacc-11-enoyl-[acyl-carrier protein] + H+ + NADPH => (R)-3-hydroxy-cis-vacc-11-enoyl-[acyl-carrier protein] + NADP+ in the cytosol. 3-oxoacyl-[acyl-carrier-protein] reductase (n-C18:1) (EC 1.1.1.100), encoded by PP_1914.
- (R)-3-hydroxy-cis-vacc-11-enoyl-[acyl-carrier protein] => H2O + Trans-3-cis-11-vacceoyl-[acyl-carrier protein] in the cytosol. 3-hydroxyacyl-[acyl-carrier-protein] dehydratase (n-C18:1) (EC 4.2.1.61), encoded by PP_1602 or PP_4174.
- H+ + NADPH + Trans-3-cis-11-vacceoyl-[acyl-carrier protein] => NADP+ + Cis-octadec-11-enoyl-[acyl-carrier protein] (n-C18:1) in the cytosol. Enoyl-[acyl-carrier-protein] reductase (NADPH) (n-C18:1) (EC 1.3.1.10), no gene assigned.
- H+ + NADPH + Trans-Dec-2-enoyl-[acyl-carrier protein] => Decanoyl-ACP (n-C10:0ACP) + NADP+ in the cytosol. Enoyl-[acyl-carrier-protein] reductase (NADPH) (n-C10:0) (EC 2.3.1.86), no gene assigned.
- Decanoyl-ACP (n-C10:0ACP) + H2O => Acyl carrier protein + Decanoate (n-C10:0) + H+ in the cytosol. Fatty-acyl-ACP hydrolase (EC 3.1.2.21), encoded by PP_0922.
- Decanoyl-ACP (n-C10:0ACP) + H+ + Malonyl-[acyl-carrier protein] => 3-Oxododecanoyl-[acyl-carrier protein] + Acyl carrier protein + CO2 in the cytosol. 3-oxoacyl-[acyl-carrier-protein] synthase (n-C12:0) (EC 2.3.1.86), encoded by PP_1916 or PP_3303 or PP_4175.
- 3-Oxododecanoyl-[acyl-carrier protein] + H+ + NADPH <=> (R)-3-Hydroxydodecanoyl-[acyl-carrier protein] + NADP+ in the cytosol. 3-oxoacyl-[acyl-carrier-protein] reductase (n-C12:0) (EC 1.1.1.100, 2.3.1.-, 2.3.1.85), encoded by PP_1914.
- (R)-3-Hydroxydodecanoyl-[acyl-carrier protein] => H2O + Trans-Dodec-2-enoyl-[acyl-carrier protein] in the cytosol. 3-hydroxyacyl-[acyl-carrier-protein] dehydratase (n-C12:0) (EC 2.3.1.-, 2.3.1.85, 2.3.1.86), encoded by PP_1602 or PP_4174.
- H+ + NADPH + Trans-Dodec-2-enoyl-[acyl-carrier protein] => Dodecanoyl-ACP (n-C12:0ACP) + NADP+ in the cytosol. Enoyl-[acyl-carrier-protein] reductase (NADPH) (n-C12:0) (EC 2.3.1.86), no gene assigned.
- Dodecanoyl-ACP (n-C12:0ACP) + H2O => Acyl carrier protein + Dodecanoate (n-C12:0) + H+ in the cytosol. Fatty-acyl-ACP hydrolase (EC 3.1.2.21), encoded by PP_0922.
- Dodecanoyl-ACP (n-C12:0ACP) + H+ + Malonyl-[acyl-carrier protein] => 3-Oxotetradecanoyl-[acyl-carrier protein] + Acyl carrier protein + CO2 in the cytosol. 3-oxoacyl-[acyl-carrier-protein] synthase (n-C14:0) (EC 2.3.1.86), encoded by PP_1916 or PP_3303 or PP_4175.
- 3-Oxotetradecanoyl-[acyl-carrier protein] + H+ + NADPH <=> (R)-3-Hydroxytetradecanoyl-[acyl-carrier protein] + NADP+ in the cytosol. 3-oxoacyl-[acyl-carrier-protein] reductase (n-C14:0) (EC 1.1.1.100, 2.3.1.-, 2.3.1.85), encoded by PP_1914.
- (R)-3-Hydroxytetradecanoyl-[acyl-carrier protein] => H2O + Trans-Tetradec-2-enoyl-[acyl-carrier protein] in the cytosol. 3-hydroxyacyl-[acyl-carrier-protein] dehydratase (n-C14:0) (EC 2.3.1.-, 2.3.1.85, 2.3.1.86), encoded by PP_1602 or PP_4174.
- H+ + NADPH + Trans-Tetradec-2-enoyl-[acyl-carrier protein] => Myristoyl-ACP (n-C14:0ACP) + NADP+ in the cytosol. Enoyl-[acyl-carrier-protein] reductase (NADPH) (n-C14:0) (EC 2.3.1.86), no gene assigned.
- H2O + Myristoyl-ACP (n-C14:0ACP) => Acyl carrier protein + H+ + Tetradecanoate (n-C14:0) in the cytosol. Fatty-acyl-ACP hydrolase (EC 3.1.2.14), encoded by PP_0922.
- H+ + Malonyl-[acyl-carrier protein] + Myristoyl-ACP (n-C14:0ACP) => 3-Oxohexadecanoyl-[acyl-carrier protein] + Acyl carrier protein + CO2 in the cytosol. 3-oxoacyl-[acyl-carrier-protein] synthase (n-C16:0) (EC 2.3.1.86), encoded by PP_1916 or PP_3303 or PP_4175.
- 3-Oxohexadecanoyl-[acyl-carrier protein] + H+ + NADPH <=> R-3-hydroxypalmitoyl-[acyl-carrier protein] + NADP+ in the cytosol. 3-oxoacyl-[acyl-carrier-protein] reductase (n-C16:0) (EC 1.1.1.100, 2.3.1.-, 2.3.1.85), encoded by PP_1914.
- R-3-hydroxypalmitoyl-[acyl-carrier protein] => H2O + Trans-Hexadec-2-enoyl-[acyl-carrier protein] in the cytosol. 3-hydroxyacyl-[acyl-carrier-protein] dehydratase (n-C16:0) (EC 2.3.1.-, 2.3.1.85, 2.3.1.86), encoded by PP_1602 or PP_4174.
- H+ + NADPH + Trans-Hexadec-2-enoyl-[acyl-carrier protein] => NADP+ + Palmitoyl-ACP (n-C16:0ACP) in the cytosol. Enoyl-[acyl-carrier-protein] reductase (NADPH) (n-C16:0) (EC 1.3.1.10), no gene assigned.
- H2O + Palmitoyl-ACP (n-C16:0ACP) => Acyl carrier protein + H+ + Hexadecanoate (n-C16:0) in the cytosol. Fatty-acyl-ACP hydrolase (EC 3.1.2.14), encoded by PP_0922.
- H+ + Malonyl-[acyl-carrier protein] + Palmitoyl-ACP (n-C16:0ACP) => 3-Oxooctadecanoyl-[acyl-carrier protein] + Acyl carrier protein + CO2 in the cytosol. 3-oxoacyl-[acyl-carrier-protein] synthase (n-C18:0) (EC 2.3.1.41), encoded by PP_4175.
- 3-Oxooctadecanoyl-[acyl-carrier protein] + H+ + NADPH <=> (R)-3-Hydroxyoctadecanoyl-[acyl-carrier protein] + NADP+ in the cytosol. 3-oxoacyl-[acyl-carrier-protein] reductase (n-C18:0) (EC 1.1.1.100), encoded by PP_1914.
- (R)-3-Hydroxyoctadecanoyl-[acyl-carrier protein] => H2O + Trans-octadec-2-enoyl-[acyl-carrier protein] in the cytosol. 3-hydroxyacyl-[acyl-carrier-protein] dehydratase (n-C18:0) (EC 2.3.1.-, 4.2.1.-, 4.2.1.61), encoded by PP_1602 or PP_4174.
- H+ + NADPH + Trans-octadec-2-enoyl-[acyl-carrier protein] => Octadecanoyl-ACP (n-C18:0ACP) + NADP+ in the cytosol. Enoyl-[acyl-carrier-protein] reductase (NADPH) (n-C18:0) (EC 1.3.1.10), no gene assigned.

Subsystem: Cell Envelope Biosynthesis